A KEGG organism pathway
Organism: Halomonas sp. GFAJ-1 (Prokaryotes > Bacteria > other Gammaproteobacteria > Halomonas)
The steps and any description are KEGG's general ones. This genome's genes are matched to them by orthology.

[Reaction sequence 1]
(1) Phosphatidylethanolamine => Phosphatidyl-N-methylethanolamine. S-Adenosyl-L-methionine + Phosphatidylethanolamine <=> S-Adenosyl-L-homocysteine + Phosphatidyl-N-methylethanolamine (R02056, EC 2.1.1.17). Catalysed by phosphatidylethanolamine/phosphatidyl-N-methylethanolamine N-methyltransferase: BB497_00820.
(2) Phosphatidyl-N-methylethanolamine => Phosphatidyl-N-dimethylethanolamine. S-Adenosyl-L-methionine + Phosphatidyl-N-methylethanolamine <=> S-Adenosyl-L-homocysteine + Phosphatidyl-N-dimethylethanolamine (R03424, EC 2.1.1.71). Catalysed by phosphatidylethanolamine/phosphatidyl-N-methylethanolamine N-methyltransferase: BB497_00820.
(3) Phosphatidyl-N-dimethylethanolamine => Phosphatidylcholine. S-Adenosyl-L-methionine + Phosphatidyl-N-dimethylethanolamine <=> S-Adenosyl-L-homocysteine + Phosphatidylcholine (R01320, EC 2.1.1.71). Catalysed by phosphatidylethanolamine/phosphatidyl-N-methylethanolamine N-methyltransferase: BB497_00820.

[Reaction sequence 2]
(1) Phosphatidate => CDP-diacylglycerol. CTP + Phosphatidate <=> Diphosphate + CDP-diacylglycerol (R01799, EC 2.7.7.41). Catalysed by phosphatidate cytidylyltransferase: BB497_01105.
(2) CDP-diacylglycerol => Phosphatidylserine. CDP-diacylglycerol + L-Serine <=> CMP + Phosphatidylserine (R01800, EC 2.7.8.8). Catalysed by CDP-diacylglycerol---serine O-phosphatidyltransferase: BB497_02045.
(3) Phosphatidylserine => Phosphatidylethanolamine. Phosphatidylserine <=> Phosphatidylethanolamine + CO2 (R02055, EC 4.1.1.65). Catalysed by phosphatidylserine decarboxylase: BB497_10265.

[Further reactions]
1,2-Diacyl-sn-glycerol => Phosphatidate. ATP + 1,2-Diacyl-sn-glycerol <=> ADP + Phosphatidate (R02240, EC 2.7.1.107). Catalysed by diacylglycerol kinase (ATP): BB497_06530.
Phosphatidylcholine => 1-Acyl-sn-glycero-3-phosphocholine. Phosphatidylcholine + H2O <=> 1-Acyl-sn-glycero-3-phosphocholine + Fatty acid (R01315, EC 3.1.1.4). Catalysed by phospholipase A1/A2: BB497_09240.
Phosphatidylcholine => 2-Acyl-sn-glycero-3-phosphocholine. Phosphatidylcholine + H2O <=> 2-Acyl-sn-glycero-3-phosphocholine + Fatty acid (R01316, EC 3.1.1.32). Catalysed by phospholipase A1/A2: BB497_09240.
sn-Glycero-3-phosphocholine => sn-Glycerol 3-phosphate + Choline. sn-Glycero-3-phosphocholine + H2O <=> Choline + sn-Glycerol 3-phosphate (R01030, EC 3.1.4.46). Catalysed by glycerophosphoryl diester phosphodiesterase: BB497_11375, BB497_15850, BB497_13395, BB497_07415.
sn-Glycerol 3-phosphate <=> Glycerone phosphate. sn-Glycerol 3-phosphate + NAD+ <=> Glycerone phosphate + NADH + H+ (R00842, EC 1.1.1.94). Catalysed by glycerol-3-phosphate dehydrogenase (NAD(P)+): BB497_10395.
1-Acyl-sn-glycerol 3-phosphate => Phosphatidate. Phosphatidate + CoA <=> 1-Acyl-sn-glycerol 3-phosphate + Acyl-CoA (R02241, EC 2.3.1.51). Catalysed by 1-acyl-sn-glycerol-3-phosphate acyltransferase: BB497_01385, BB497_03155.
sn-Glycerol 3-phosphate <=> Glycerone phosphate. sn-Glycerol 3-phosphate + NADP+ <=> Glycerone phosphate + NADPH + H+ (R00844, EC 1.1.1.94). Catalysed by glycerol-3-phosphate dehydrogenase (NAD(P)+): BB497_10395.
sn-Glycerol 3-phosphate <=> Glycerone phosphate. sn-Glycerol 3-phosphate + FAD <=> Glycerone phosphate + FADH2 (R00848, EC 1.1.5.3). Catalysed by glycerol-3-phosphate dehydrogenase: BB497_11435.
sn-Glycerol 3-phosphate => 1-Acyl-sn-glycerol 3-phosphate. Acyl phosphate + sn-Glycerol 3-phosphate <=> 1-Acyl-sn-glycerol 3-phosphate + Orthophosphate (R12241, EC 2.3.1.275). Catalysed by acyl phosphate:glycerol-3-phosphate acyltransferase: BB497_16220.
Phosphatidylserine => 2-Acyl-sn-glycero-3-phosphoserine. Phosphatidylserine + H2O <=> 2-Acyl-sn-glycero-3-phosphoserine + Fatty acid (R04034, EC 3.1.1.32). Catalysed by phospholipase A1/A2: BB497_09240.
Ethanolamine <=> Acetaldehyde. Ethanolamine <=> Acetaldehyde + Ammonia (R00749, EC 4.3.1.7). Catalysed by ethanolamine ammonia-lyase large subunit: BB497_00815; ethanolamine ammonia-lyase small subunit: BB497_00810.
Phosphatidylethanolamine => 1-Acyl-sn-glycero-3-phosphoethanolamine. Phosphatidylethanolamine + H2O <=> 1-Acyl-sn-glycero-3-phosphoethanolamine + Fatty acid (R02053, EC 3.1.1.4). Catalysed by phospholipase A1/A2: BB497_09240.
sn-Glycero-3-phosphoethanolamine => Ethanolamine + sn-Glycerol 3-phosphate. sn-Glycero-3-phosphoethanolamine + H2O <=> Ethanolamine + sn-Glycerol 3-phosphate (R01470, EC 3.1.4.46). Catalysed by glycerophosphoryl diester phosphodiesterase: BB497_11375, BB497_15850, BB497_13395, BB497_07415.
Phosphatidylethanolamine => 2-Acyl-sn-glycero-3-phosphoethanolamine. Phosphatidylethanolamine + H2O <=> 2-Acyl-sn-glycero-3-phosphoethanolamine + Fatty acid (R02054, EC 3.1.1.32). Catalysed by phospholipase A1/A2: BB497_09240.
2-Acyl-sn-glycero-3-phosphoethanolamine => Phosphatidylethanolamine. Acyl-[acyl-carrier protein] + 2-Acyl-sn-glycero-3-phosphoethanolamine <=> Acyl-carrier protein + Phosphatidylethanolamine (R04864, EC 2.3.1.40). Catalysed by acyl-[acyl-carrier-protein]-phospholipid O-acyltransferase / long-chain-fatty-acid--[acyl-carrier-protein] ligase: BB497_07345.
CDP-diacylglycerol => Phosphatidylglycerophosphate. CDP-diacylglycerol + sn-Glycerol 3-phosphate <=> CMP + Phosphatidylglycerophosphate (R01801, EC 2.7.8.5). Catalysed by CDP-diacylglycerol---glycerol-3-phosphate 3-phosphatidyltransferase: BB497_14935.
Phosphatidylglycerophosphate => Phosphatidylglycerol. Phosphatidylglycerophosphate + H2O <=> Phosphatidylglycerol + Orthophosphate (R02029, EC 3.1.3.27). Catalysed by phosphatidylglycerophosphatase A: BB497_07900, BB497_15160.
Phosphatidylglycerol => Cardiolipin. 2 Phosphatidylglycerol <=> Cardiolipin + Glycerol (R07390, EC 2.7.8.-). Catalysed by cardiolipin synthase A/B: BB497_07490, BB497_12335, BB497_06830.
CDP-diacylglycerol => Phosphatidylcholine. CDP-diacylglycerol + Choline <=> CMP + Phosphatidylcholine (R05794, EC 2.7.8.24). Catalysed by phosphatidylcholine synthase: BB497_05855.

The pathway described above: Glycerophospholipid metabolism - Halomonas sp. GFAJ-1
KEGG pathway hag00564
Class: Metabolism > Lipid metabolism

[Modules complete in this genome]
Phosphatidylcholine (PC) biosynthesis, PE => PC (M00091)
Phosphatidylethanolamine (PE) biosynthesis, PA => PS => PE (M00093)
